A KEGG organism pathway
Organism: Dehalococcoides mccartyi DCMB5 (Prokaryotes > Bacteria > Chloroflexota > Dehalococcoides)
Derived from the reference map by orthology, which does not show that the pathway is active here.

Genes
- dcmb_1173: tRNA-Met [K14230]
- dcmb_434: tRNA-Met [K14230]
- dcmb_703: tRNA-Met [K14230]
- dcmb_1258: chaperone protein DnaK [K04043]
- dcmb_1287: chaperonin GroEL [K04077; EC 5.6.1.7]

This pathway is Integrated stress response (ISR) signaling pathway - Dehalococcoides mccartyi DCMB5.
KEGG pathway dmd04156
Class: Cellular Processes > Cell growth and death
